Cardiolipin Biosynthesis CL(i-14:0/18:2(9Z,11Z)/i-19:0/i-21:0) (SMP0324220, PW329908)

Organism: Mus musculus
Category: Metabolite Pathway / Metabolic
Propagated by homology from PW244077

Summary:
Cardiolipin (CL) is an important component of the inner mitochondrial membrane where it constitutes about 20% of the total lipid composition. It is essential for the optimal function of numerous enzymes that are involved in mitochondrial energy metabolism (Wikipedia). Cardiolipin biosynthesis occurs mainly in the mitochondria, but there also exists an alternative synthesis route for CDP-diacylglycerol that takes place in the endoplasmic reticulum. This second route may supplement this pathway. All membrane-localized enzymes are coloured dark green in the image. First, dihydroxyacetone phosphate (or glycerone phosphate) from glycolysis is used by the cytosolic enzyme glycerol-3-phosphate dehydrogenase [NAD(+)] to synthesize sn-glycerol 3-phosphate. Second, the mitochondrial outer membrane enzyme glycerol-3-phosphate acyltransferase esterifies an acyl-group to the sn-1 position of sn-glycerol 3-phosphate to form 1-acyl-sn-glycerol 3-phosphate (lysophosphatidic acid or LPA). Third, the enzyme 1-acyl-sn-glycerol-3-phosphate acyltransferase converts LPA into phosphatidic acid (PA or 1,2-diacyl-sn-glycerol 3-phosphate) by esterifying an acyl-group to the sn-2 position of the glycerol backbone. PA is then transferred to the inner mitochondrial membrane to continue cardiolipin synthesis. Fourth, magnesium-dependent phosphatidate cytidylyltransferase catalyzes the conversion of PA into CDP-diacylglycerol. Fifth, CDP-diacylglycerol--glycerol-3-phosphate 3-phosphatidyltransferase synthesizes phosphatidylglycerophosphate (PGP). Sixth, phosphatidylglycerophosphatase and protein-tyrosine phosphatase dephosphorylates PGP to form phosphatidylglycerol (PG). Last, cardiolipin synthase catalyzes the synthesis of cardiolipin by transferring a phosphatidyl group from a second CDP-diacylglycerol to PG. It requires a divalent metal cation cofactor.

Reactions among these elements:
1. Dihydroxyacetone phosphate + NADH => Glycerol 3-phosphate + NAD; catalysed by Glycerol-3-phosphate dehydrogenase [NAD(+)], cytoplasmic (Gpd1)
2. Isotetradecanoyl-CoA + Glycerol 3-phosphate => Coenzyme A + LysoPA(i-14:0/0:0); catalysed by Glycerol-3-phosphate acyltransferase

Proteins:
Glycerol-3-phosphate dehydrogenase [NAD(+)], cytoplasmic (Gpd1, P13707); Glycerol-3-phosphate dehydrogenase [NAD(+)], cytoplasmic (Gpd1, Q5DTS5); 1-Acyl-sn-glycerol-3-phosphate acyltransferase epsilon (Agpat5, Q9D1E8); 1-acyl-sn-glycerol-3-phosphate acyltransferase epsilon (Agpat5, Q8CGN6); Phosphatidate cytidylyltransferase 2 (Cds2, Q99L43); Phosphatidate cytidylyltransferase 2 (Cds2, Q6NSU1); CDP-diacylglycerol--glycerol-3-phosphate 3-phosphatidyltransferase, mitochondrial (Pgs1, Q8BHF7); CDP-diacylglycerol--glycerol-3-phosphate 3-phosphatidyltransferase, mitochondrial (Pgs1, Q8R4R7); Phosphatidylglycerophosphatase and protein-tyrosine phosphatase 1 (Ptpmt1, Q66GT5); Phosphatidylglycerophosphatase and protein-tyrosine phosphatase 1 (Ptpmt1, Q9D622); Glycerol-3-phosphate acyltransferase; Cardiolipin synthase

Genes in the diagram:
Gpam, Crls1

Metabolites:
(9Z,11Z)-Octadecadienoyl-CoA; CDP-DG(i-14:0/18:2(9Z,11Z)); CDP-DG(i-19:0/i-21:0); Coenzyme A; Cytidine monophosphate; Cytidine triphosphate; Dihydroxyacetone phosphate; Glycerol 3-phosphate; Hydrogen Ion; Isotetradecanoyl-CoA; LysoPA(i-14:0/0:0); NAD; NADH; PG(16:0/16:0); Phosphate; Pyrophosphate; Water

References:
PMID 3027100, PMID 3755721, PMID 3015943, PMID 1721057, PMID 16682971, PMID 16141072